One subsystem of GCF_964252475.1 (pascalaldo/bigg_models_data), a genome-scale metabolic model of an organism or community that the file does not name: 17 reactions and 15 genes.
The model file names no subsystems; reactions are grouped by the subsystem or pathway that their identifiers have in BiGG, VMH, KEGG or MetaCyc, so a group may be only a fragment of its pathway.

- (R)-2,3-Dihydroxy-3-methylbutanoate -> 3-Methyl-2-oxobutanoate + H2O in the cytosol. Dihydroxy-acid dehydratase (2,3-dihydroxy-3-methylbutanoate) (EC 4.2.1.9), encoded by CLOINNGCF_964252475_10955.
- 3-Methyl-2-oxobutanoate + Acetyl-CoA + H2O -> 3-Carboxy-3-hydroxy-4-methylpentanoate + Coenzyme A + H+ in the cytosol. 2-isopropylmalate synthase (EC 2.3.3.13), encoded by CLOINNGCF_964252475_20065.
- 2-Isopropylmaleate + H2O <-> 3-Carboxy-3-hydroxy-4-methylpentanoate in the cytosol. 2-isopropylmalate hydratase (EC 4.2.1.33), encoded by CLOINNGCF_964252475_20070 and CLOINNGCF_964252475_20075.
- 2-Oxoglutarate + L-Valine <-> 3-Methyl-2-oxobutanoate + L-Glutamate in the cytosol. Valine transaminase (EC 2.6.1.42, 2.6.1.6), encoded by CLOINNGCF_964252475_03755.
- 3-Methyl-2-oxobutanoate + L-Alanine <-> Pyruvate + L-Valine in the cytosol. Valine-pyruvate aminotransferase (EC 2.6.1.66), encoded by CLOINNGCF_964252475_11015.
- 2-Oxobutanoate + H+ + Pyruvate -> (S)-2-Aceto-2-hydroxybutanoate + CO2 in the cytosol. 2-aceto-2-hydroxybutanoate synthase (EC 2.2.1.6), encoded by CLOINNGCF_964252475_10940 or CLOINNGCF_964252475_12290 or CLOINNGCF_964252475_12295 or (CLOINNGCF_964252475_10940 and CLOINNGCF_964252475_12295) or (CLOINNGCF_964252475_12290 and CLOINNGCF_964252475_12295).
- (S)-2-Aceto-2-hydroxybutanoate + H+ + Nicotinamide adenine dinucleotide phosphate - reduced <-> (R)-2,3-Dihydroxy-3-methylpentanoate + Nicotinamide adenine dinucleotide phosphate in the cytosol. Ketol-acid reductoisomerase (2-Acetolactate) (EC 1.1.1.86), encoded by CLOINNGCF_964252475_10950.
- (R)-2,3-Dihydroxy-3-methylpentanoate -> (S)-3-Methyl-2-oxopentanoate + H2O in the cytosol. Dihydroxy-acid dehydratase (2,3-dihydroxy-3-methylpentanoate) (EC 4.2.1.9), encoded by CLOINNGCF_964252475_10955.
- 2-Oxoglutarate + L-Isoleucine <-> (S)-3-Methyl-2-oxopentanoate + L-Glutamate in the cytosol. Isoleucine transaminase (EC 2.6.1.42), encoded by CLOINNGCF_964252475_03755.
- 2-Oxoglutarate + L-Leucine <-> 4-Methyl-2-oxopentanoate + L-Glutamate in the cytosol. Leucine transaminase (EC 2.6.1.42, 2.6.1.6, 2.6.1.67), encoded by CLOINNGCF_964252475_03755.
- H+ + 2 Pyruvate -> (S)-2-Acetolactate + CO2 in the cytosol. Acetolactate synthase (EC 2.2.1.6), encoded by CLOINNGCF_964252475_10940 or CLOINNGCF_964252475_12290 or CLOINNGCF_964252475_12295 or (CLOINNGCF_964252475_12290 and CLOINNGCF_964252475_12295).
- (R)-2,3-Dihydroxy-3-methylbutanoate + Nicotinamide adenine dinucleotide phosphate <-> (S)-2-Acetolactate + H+ + Nicotinamide adenine dinucleotide phosphate - reduced in the cytosol. Ketol-acid reductoisomerase (2,3-dihydroxy-3-methylbutanoate) (EC 1.1.1.383, 1.1.1.86), encoded by CLOINNGCF_964252475_10950.
- 3-Carboxy-2-hydroxy-4-methylpentanoate + Nicotinamide adenine dinucleotide -> 3-Carboxy-4-methyl-2-oxopentanoate + H+ + Nicotinamide adenine dinucleotide - reduced in the cytosol. 3-isopropylmalate dehydrogenase (EC 1.1.1.85), encoded by CLOINNGCF_964252475_14545 or CLOINNGCF_964252475_20080.
- 3-Carboxy-4-methyl-2-oxopentanoate + H+ -> 4-Methyl-2-oxopentanoate + CO2 in the cytosol. 2-Oxo-4-methyl-3-carboxypentanoate decarboxylation (EC 1.1.1.85), encoded by CLOINNGCF_964252475_14545 or CLOINNGCF_964252475_20080 (can also be spontaneous).
- 3-Carboxy-2-hydroxy-4-methylpentanoate <-> 2-Isopropylmaleate + H2O in the cytosol. 3-isopropylmalate dehydratase (EC 4.2.1.33), encoded by CLOINNGCF_964252475_20070 and CLOINNGCF_964252475_20075.
- Flavin adenine dinucleotide oxidized + 2-methylbutanoyl-CoA -> Trans-2-Methylbut-2-enoyl-CoA + Flavin adenine dinucleotide reduced + 4 H+ in the cytosol. MB2CFO, encoded by CLOINNGCF_964252475_10500.
- L-Threonine -> 2-Oxobutanoate + Ammonium in the cytosol. L-threonine deaminase (EC 4.3.1.19), encoded by CLOINNGCF_964252475_10935 or CLOINNGCF_964252475_12715.

Genes: CLOINNGCF_964252475_10940, CLOINNGCF_964252475_12290, CLOINNGCF_964252475_12295, CLOINNGCF_964252475_10955, CLOINNGCF_964252475_03755, CLOINNGCF_964252475_14545, CLOINNGCF_964252475_20080, CLOINNGCF_964252475_20070, CLOINNGCF_964252475_20075, CLOINNGCF_964252475_20065, CLOINNGCF_964252475_10950, CLOINNGCF_964252475_10500, CLOINNGCF_964252475_10935, CLOINNGCF_964252475_12715, CLOINNGCF_964252475_11015

Subsystem: Valine, leucine, and isoleucine metabolism